# Metabolic pathways - Planococcus versutus (part 3 of 7)
KEGG pathway pll01100
Organism: Planococcus versutus (Prokaryotes > Bacteria > Bacilli > Planococcus)
Derived from the reference map by orthology, which does not show that the pathway is active here.

[Glycine cleavage system (module M00621, complete in this genome)]
(2) [Protein]-S8-aminomethyldihydrolipoyllysine + Tetrahydrofolate <=> Dihydrolipoylprotein + 5,10-Methylenetetrahydrofolate + Ammonia (R04125, EC 2.1.2.10). Catalysed by glycine cleavage system T protein (aminomethyltransferase): I858_015305.
(3) Dihydrolipoylprotein <=> Lipoylprotein. Dihydrolipoylprotein + NAD+ <=> Lipoylprotein + NADH + H+ (R03815, EC 1.8.1.4). Catalysed by dihydrolipoyl dehydrogenase: I858_012705, I858_015445.
(4) From the substrate of step 2: Glycine + Tetrahydrofolate <=> Ammonia + 5,10-Methylenetetrahydrofolate. Glycine + Tetrahydrofolate + NAD+ <=> 5,10-Methylenetetrahydrofolate + Ammonia + CO2 + NADH + H+ (R01221, EC 1.4.1.27). Catalysed by glycine cleavage system P protein (glycine dehydrogenase) subunit 1: I858_015310; glycine cleavage system P protein (glycine dehydrogenase) subunit 2: I858_015315; dihydrolipoyl dehydrogenase: I858_012705, I858_015445; glycine cleavage system T protein (aminomethyltransferase): I858_015305; glycine cleavage system H protein: I858_002345.

[Leucine biosynthesis, 2-oxoisovalerate => 2-oxoisocaproate (module M00432, complete in this genome)]
(1) 3-Methyl-2-oxobutanoic acid + Acetyl-CoA <=> alpha-Isopropylmalate. alpha-Isopropylmalate + CoA <=> Acetyl-CoA + 3-Methyl-2-oxobutanoic acid + H2O (R01213, EC 2.3.3.13). Catalysed by 2-isopropylmalate synthase: I858_007225.
(2) alpha-Isopropylmalate => (2R,3S)-3-Isopropylmalate. alpha-Isopropylmalate <=> 2-Isopropylmaleate + H2O (R03968, EC 4.2.1.33). Catalysed by 3-isopropylmalate/(R)-2-methylmalate dehydratase large subunit: I858_004540, I858_007215; 3-isopropylmalate/(R)-2-methylmalate dehydratase small subunit: I858_004535, I858_007210. Then: (2R,3S)-3-Isopropylmalate <=> 2-Isopropylmaleate + H2O (R04001, EC 4.2.1.33). Catalysed by 3-isopropylmalate/(R)-2-methylmalate dehydratase large subunit: I858_004540, I858_007215; 3-isopropylmalate/(R)-2-methylmalate dehydratase small subunit: I858_004535, I858_007210.
(3) (2R,3S)-3-Isopropylmalate <=> 4-Methyl-2-oxopentanoate. (2R,3S)-3-Isopropylmalate + NAD+ <=> (2S)-2-Isopropyl-3-oxosuccinate + NADH + H+ (R04426, EC 1.1.1.85). Catalysed by 3-isopropylmalate dehydrogenase: I858_007220. Then: 4-Methyl-2-oxopentanoate + CO2 <=> (2S)-2-Isopropyl-3-oxosuccinate (R01652). Non-enzymatic.

[Fatty acid biosynthesis, initiation (module M00082, complete in this genome)]
(1) Acetyl-CoA <=> Malonyl-CoA. ATP + Acetyl-CoA + HCO3- <=> ADP + Orthophosphate + Malonyl-CoA (R00742, EC 6.4.1.2). Catalysed by acetyl-CoA carboxylase, biotin carboxylase subunit: I858_012905; acetyl-CoA carboxylase carboxyl transferase subunit alpha: I858_001365; acetyl-CoA carboxylase carboxyl transferase subunit beta: I858_001370; acetyl-CoA carboxylase biotin carboxyl carrier protein: I858_012910, I858_015350.
(2) Malonyl-CoA <=> Malonyl-[acyl-carrier protein]. Malonyl-CoA + Acyl-carrier protein <=> CoA + Malonyl-[acyl-carrier protein] (R01626, EC 2.3.1.39). Catalysed by [acyl-carrier-protein] S-malonyltransferase: I858_013220.
(3) From the substrate of step 1: Acetyl-CoA <=> Acetyl-[acyl-carrier protein]. Reaction R01624. No gene is listed for this step.
(4) Acetyl-[acyl-carrier protein] + Malonyl-[acyl-carrier protein] <=> Acetoacetyl-[acp]. Reaction R04355 (I858_012250), as in step 1 of module M00083.
* Alternative to steps 3-4: Acetyl-CoA + Malonyl-[acyl-carrier protein] <=> Acetoacetyl-[acp]. Acetyl-CoA + Malonyl-[acyl-carrier protein] <=> Acetoacetyl-[acp] + CoA + CO2 (R10707, EC 2.3.1.180). Catalysed by 3-oxoacyl-[acyl-carrier-protein] synthase III: I858_000215, I858_012245.

[dTDP-L-Rha biosynthesis, Glc-1P => dTDP-L-Rha (module M00793, complete in this genome)]
(1) D-Glucose 1-phosphate <=> dTDP-glucose. dTTP + D-Glucose 1-phosphate <=> Diphosphate + dTDP-glucose (R02328, EC 2.7.7.24). Catalysed by glucose-1-phosphate thymidylyltransferase: I858_011190, I858_011545.
(2) dTDP-glucose <=> dTDP-4-oxo-6-deoxy-D-glucose. dTDP-glucose <=> dTDP-4-oxo-6-deoxy-D-glucose + H2O (R06513, EC 4.2.1.46). Catalysed by dTDP-glucose 4,6-dehydratase: I858_011075, I858_011205, I858_011550.
(3) dTDP-4-oxo-6-deoxy-D-glucose <=> dTDP-4-dehydro-beta-L-rhamnose (R06514, EC 5.1.3.13). Catalysed by dTDP-4-dehydrorhamnose 3,5-epimerase: I858_011195.
(4) dTDP-4-dehydro-beta-L-rhamnose <=> dTDP-L-rhamnose. dTDP-L-rhamnose + NADP+ <=> dTDP-4-dehydro-beta-L-rhamnose + NADPH + H+ (R02777, EC 1.1.1.133). Catalysed by dTDP-4-dehydrorhamnose reductase: I858_011200.

[UDP-L-FucNAc biosynthesis, UDP-GlcNAc => UDP-L-FucNAc (module M00923, complete in this genome)]
(1) UDP-N-acetyl-alpha-D-glucosamine <=> UDP-2-acetamido-2,6-dideoxy-beta-L-arabino-hexos-4-ulose. UDP-N-acetyl-alpha-D-glucosamine <=> UDP-2-acetamido-2,6-dideoxy-beta-L-arabino-hexos-4-ulose + H2O (R09697, EC 4.2.1.115). Catalysed by UDP-N-acetylglucosamine 4,6-dehydratase: I858_011145.
(2) UDP-2-acetamido-2,6-dideoxy-beta-L-arabino-hexos-4-ulose <=> UDP-2-acetamido-2,6-dideoxy-beta-L-lyxo-4-hexulose (R12553, EC 1.1.1.367). Catalysed by UDP-2-acetamido-2,6-beta-L-arabino-hexul-4-ose reductase: I858_011150.
(3) UDP-2-acetamido-2,6-dideoxy-beta-L-lyxo-4-hexulose <=> UDP-2-acetamido-2,6-dideoxy-beta-L-talose. UDP-2-acetamido-2,6-dideoxy-beta-L-lyxo-4-hexulose + NADPH + H+ <=> UDP-2-acetamido-2,6-dideoxy-beta-L-talose + NADP+ (R12552, EC 1.1.1.367). Catalysed by UDP-2-acetamido-2,6-beta-L-arabino-hexul-4-ose reductase: I858_011150.
(4) UDP-2-acetamido-2,6-dideoxy-beta-L-talose <=> UDP-N-acetyl-beta-L-fucosamine (R10676, EC 5.1.3.28). Catalysed by UDP-N-acetyl-L-fucosamine synthase: I858_011155.

[Proline metabolism (module M00972, complete in this genome)]
(1) L-Ornithine <=> L-Glutamate 5-semialdehyde. L-Ornithine + 2-Oxoglutarate <=> L-Glutamate 5-semialdehyde + L-Glutamate (R00667, EC 2.6.1.13). Catalysed by ornithine--oxo-acid transaminase: I858_002110.
(2) L-Glutamate 5-semialdehyde <=> (S)-1-Pyrroline-5-carboxylate. L-Glutamate 5-semialdehyde <=> (S)-1-Pyrroline-5-carboxylate + H2O (R03314). Non-enzymatic.
(3) (S)-1-Pyrroline-5-carboxylate <=> L-Proline. L-Proline + NAD+ <=> (S)-1-Pyrroline-5-carboxylate + NADH + H+ (R01248, EC 1.5.1.2). Catalysed by pyrroline-5-carboxylate reductase: I858_015520. Alternatively: L-Proline + NADP+ <=> (S)-1-Pyrroline-5-carboxylate + NADPH + H+ (R01251, EC 1.5.1.2). Catalysed by pyrroline-5-carboxylate reductase: I858_015520.
(4) L-Proline <=> (S)-1-Pyrroline-5-carboxylate. L-Proline + Quinone <=> (S)-1-Pyrroline-5-carboxylate + Hydroquinone (R01253, EC 1.5.5.2). Catalysed by proline dehydrogenase: I858_000180, I858_006165.

[Thiamine salvage pathway, HMP/HET => TMP (module M00899, complete in this genome)]
(1) 5-(2-Hydroxyethyl)-4-methylthiazole <=> 4-Methyl-5-(2-phosphooxyethyl)thiazole. ATP + 5-(2-Hydroxyethyl)-4-methylthiazole <=> ADP + 4-Methyl-5-(2-phosphooxyethyl)thiazole (R04448, EC 2.7.1.50). Catalysed by hydroxyethylthiazole kinase: I858_009245.
(2) New starting compound: 4-Amino-5-hydroxymethyl-2-methylpyrimidine <=> 4-Amino-2-methyl-5-(phosphooxymethyl)pyrimidine. ATP + 4-Amino-5-hydroxymethyl-2-methylpyrimidine <=> ADP + 4-Amino-2-methyl-5-(phosphooxymethyl)pyrimidine (R03471, EC 2.7.1.49). Catalysed by hydroxymethylpyrimidine/phosphomethylpyrimidine kinase: I858_009250.
(3) 4-Amino-2-methyl-5-(phosphooxymethyl)pyrimidine <=> 4-Amino-5-hydroxymethyl-2-methylpyrimidine diphosphate. ATP + 4-Amino-2-methyl-5-(phosphooxymethyl)pyrimidine <=> ADP + 4-Amino-5-hydroxymethyl-2-methylpyrimidine diphosphate (R04509, EC 2.7.4.7). Catalysed by hydroxymethylpyrimidine/phosphomethylpyrimidine kinase: I858_009250.
(4) 4-Amino-5-hydroxymethyl-2-methylpyrimidine diphosphate + 4-Methyl-5-(2-phosphooxyethyl)thiazole <=> Thiamin monophosphate. 4-Amino-5-hydroxymethyl-2-methylpyrimidine diphosphate + 4-Methyl-5-(2-phosphooxyethyl)thiazole <=> Diphosphate + Thiamin monophosphate (R03223, EC 2.5.1.3). Catalysed by thiamine-phosphate pyrophosphorylase: I858_009255.

[C10-C20 isoprenoid biosynthesis, bacteria (module M00364, complete in this genome)]
(1) Dimethylallyl diphosphate + Isopentenyl diphosphate <=> Geranyl diphosphate. Dimethylallyl diphosphate + Isopentenyl diphosphate <=> Diphosphate + Geranyl diphosphate (R01658, EC 2.5.1.1). Catalysed by geranylgeranyl diphosphate synthase, type II: I858_015385.
(2) Geranyl diphosphate + Isopentenyl diphosphate <=> trans,trans-Farnesyl diphosphate. Geranyl diphosphate + Isopentenyl diphosphate <=> Diphosphate + trans,trans-Farnesyl diphosphate (R02003, EC 2.5.1.10). Catalysed by geranylgeranyl diphosphate synthase, type II: I858_015385.
(3) trans,trans-Farnesyl diphosphate + Isopentenyl diphosphate <=> Geranylgeranyl diphosphate. trans,trans-Farnesyl diphosphate + Isopentenyl diphosphate <=> Diphosphate + Geranylgeranyl diphosphate (R02061, EC 2.5.1.29). Catalysed by geranylgeranyl diphosphate synthase, type II: I858_015385.

[UDP-Glc biosynthesis, Glc => UDP-Glc (module M00549, complete in this genome)]
(1) alpha-D-Glucose <=> alpha-D-Glucose 6-phosphate. Reaction R01786 (I858_004800), as in step 1 of module M00001.
(2) alpha-D-Glucose 6-phosphate <=> D-Glucose 1-phosphate. D-Glucose 1-phosphate <=> alpha-D-Glucose 6-phosphate (R00959, EC 5.4.2.2). Catalysed by phosphoglucomutase: I858_002850.
(3) D-Glucose 1-phosphate <=> UDP-glucose. UTP + D-Glucose 1-phosphate <=> Diphosphate + UDP-glucose (R00289, EC 2.7.7.9). Catalysed by UTP--glucose-1-phosphate uridylyltransferase: I858_011480, I858_011605.

[Phosphatidylethanolamine (PE) biosynthesis, PA => PS => PE (module M00093, complete in this genome)]
(1) Phosphatidate <=> CDP-diacylglycerol. CTP + Phosphatidate <=> Diphosphate + CDP-diacylglycerol (R01799, EC 2.7.7.41). Catalysed by phosphatidate cytidylyltransferase: I858_013370.
(2) CDP-diacylglycerol <=> Phosphatidylserine. CDP-diacylglycerol + L-Serine <=> CMP + Phosphatidylserine (R01800, EC 2.7.8.8). Catalysed by CDP-diacylglycerol---serine O-phosphatidyltransferase: I858_000675.
(3) Phosphatidylserine <=> Phosphatidylethanolamine. Phosphatidylserine <=> Phosphatidylethanolamine + CO2 (R02055, EC 4.1.1.65). Catalysed by phosphatidylserine decarboxylase: I858_000670.

[Cysteine biosynthesis, serine => cysteine (module M00021, complete in this genome)]
(1) L-Serine <=> O-Acetyl-L-serine. L-Serine + Acetyl-CoA <=> O-Acetyl-L-serine + CoA (R00586, EC 2.3.1.30). Catalysed by serine O-acetyltransferase: I858_007345.
(2) O-Acetyl-L-serine + Hydrogen sulfide <=> L-Cysteine. O-Acetyl-L-serine + Hydrogen sulfide <=> L-Cysteine + Acetate (R00897, EC 2.5.1.47). Catalysed by cysteine synthase: I858_003690, I858_007500.

[GABA biosynthesis, eukaryotes, putrescine => GABA (module M00135, complete in this genome)]
(1) Putrescine <=> N-Acetylputrescine. Reaction R01156. No gene is listed for this step.
(2) N-Acetylputrescine <=> N4-Acetylaminobutanal. N-Acetylputrescine + H2O + Oxygen <=> N4-Acetylaminobutanal + Ammonia + Hydrogen peroxide (R04025, EC 1.4.3.4). Catalysed by monoamine oxidase: I858_001785.
(3) N4-Acetylaminobutanal <=> 4-Acetamidobutanoate. N4-Acetylaminobutanal + NAD+ + H2O <=> 4-Acetamidobutanoate + NADH + H+ (R05050, EC 1.2.1.3). Catalysed by aldehyde dehydrogenase (NAD+): I858_003530, I858_012450.
(4) 4-Acetamidobutanoate <=> 4-Aminobutanoate. Reaction R01987. No gene is listed for this step.

[GDP-L-Fuc biosynthesis, GDP-Man => GDP-L-Fuc (module M01016, complete in this genome)]
(1) GDP-mannose <=> GDP-4-dehydro-6-deoxy-D-mannose. GDP-mannose <=> GDP-4-dehydro-6-deoxy-D-mannose + H2O (R00888, EC 4.2.1.47). Catalysed by GDPmannose 4,6-dehydratase: I858_011570.
(2) GDP-4-dehydro-6-deoxy-D-mannose <=> GDP-L-fucose. GDP-L-fucose + NADP+ <=> GDP-4-dehydro-6-deoxy-D-mannose + NADPH + H+ (R05692, EC 1.1.1.271). Catalysed by GDP-L-fucose synthase: I858_011565.

[Tetrahydrofolate biosynthesis, GTP => THF (module M00126, partly present)]
(1) GTP <=> Formamidopyrimidine nucleoside triphosphate. GTP + H2O <=> Formamidopyrimidine nucleoside triphosphate (R00428, EC 3.5.4.16). Catalysed by GTP cyclohydrolase IA: I858_013945.
(2) Formamidopyrimidine nucleoside triphosphate <=> 2,5-Diaminopyrimidine nucleoside triphosphate. Formamidopyrimidine nucleoside triphosphate + H2O <=> 2,5-Diaminopyrimidine nucleoside triphosphate + Formate (R05046, EC 3.5.4.16). Catalysed by GTP cyclohydrolase IA: I858_013945.
(3) 2,5-Diaminopyrimidine nucleoside triphosphate <=> 2,5-Diamino-6-(5'-triphosphoryl-3',4'-trihydroxy-2'-oxopentyl)-amino-4-oxopyrimidine (R05048, EC 3.5.4.16). Catalysed by GTP cyclohydrolase IA: I858_013945.
(4) 2,5-Diamino-6-(5'-triphosphoryl-3',4'-trihydroxy-2'-oxopentyl)-amino-4-oxopyrimidine <=> 7,8-Dihydroneopterin 3'-triphosphate. 7,8-Dihydroneopterin 3'-triphosphate + H2O <=> 2,5-Diamino-6-(5'-triphosphoryl-3',4'-trihydroxy-2'-oxopentyl)-amino-4-oxopyrimidine (R04639, EC 3.5.4.16). Catalysed by GTP cyclohydrolase IA: I858_013945.
(5) 7,8-Dihydroneopterin 3'-triphosphate <=> Dihydroneopterin phosphate. Reaction R04638. No gene is listed for this step.
(6) Dihydroneopterin phosphate <=> 7,8-Dihydroneopterin. Reaction R04621. No gene is listed for this step.
(7) 7,8-Dihydroneopterin <=> 6-(Hydroxymethyl)-7,8-dihydropterin. 7,8-Dihydroneopterin <=> Glycolaldehyde + 6-(Hydroxymethyl)-7,8-dihydropterin (R03504, EC 4.1.2.25). Catalysed by 7,8-dihydroneopterin aldolase/epimerase/oxygenase: I858_007490.
(8) 6-(Hydroxymethyl)-7,8-dihydropterin <=> 6-Hydroxymethyl-7,8-dihydropterin diphosphate. ATP + 6-(Hydroxymethyl)-7,8-dihydropterin <=> AMP + 6-Hydroxymethyl-7,8-dihydropterin diphosphate (R03503, EC 2.7.6.3). Catalysed by 2-amino-4-hydroxy-6-hydroxymethyldihydropteridine diphosphokinase: I858_007485.
(9) From the product of step 7: 6-(Hydroxymethyl)-7,8-dihydropterin <=> Dihydropteroate. 6-(Hydroxymethyl)-7,8-dihydropterin + 4-Aminobenzoate <=> Dihydropteroate + H2O (R03066, EC 2.5.1.15). Catalysed by dihydropteroate synthase: I858_007495.
(10) From the product of step 8: 6-Hydroxymethyl-7,8-dihydropterin diphosphate <=> Dihydropteroate. 6-Hydroxymethyl-7,8-dihydropterin diphosphate + 4-Aminobenzoate <=> Diphosphate + Dihydropteroate (R03067, EC 2.5.1.15). Catalysed by dihydropteroate synthase: I858_007495.
(11) Dihydropteroate <=> Dihydrofolate. ATP + Dihydropteroate + L-Glutamate <=> ADP + Orthophosphate + Dihydrofolate (R02237, EC 6.3.2.12, 6.3.2.17). Catalysed by dihydrofolate synthase / folylpolyglutamate synthase: I858_001000.
(12) Dihydrofolate <=> Tetrahydrofolate. Tetrahydrofolate + NAD+ <=> Dihydrofolate + NADH + H+ (R00936, EC 1.5.1.3). Catalysed by dihydrofolate reductase: I858_014615. Alternatively: Tetrahydrofolate + NADP+ <=> Dihydrofolate + NADPH + H+ (R00939, EC 1.5.1.3). Catalysed by dihydrofolate reductase: I858_014615.

[Pentose phosphate pathway (Pentose phosphate cycle) (module M00004, partly present)]
(1) beta-D-Glucose 6-phosphate <=> D-Glucono-1,5-lactone 6-phosphate. Reaction R02736 or R10907. No gene is listed for this step.
(2) D-Glucono-1,5-lactone 6-phosphate <=> 6-Phospho-D-gluconate. D-Glucono-1,5-lactone 6-phosphate + H2O <=> 6-Phospho-D-gluconate (R02035, EC 3.1.1.31). Catalysed by 6-phosphogluconolactonase: I858_006145.
(3) 6-Phospho-D-gluconate <=> D-Ribulose 5-phosphate. 6-Phospho-D-gluconate + NADP+ <=> D-Ribulose 5-phosphate + CO2 + NADPH + H+ (R01528, EC 1.1.1.44). Catalysed by 6-phosphogluconate dehydrogenase: I858_008210. Alternatively: 6-Phospho-D-gluconate + NAD+ <=> D-Ribulose 5-phosphate + CO2 + NADH + H+ (R10221, EC 1.1.1.343). Catalysed by 6-phosphogluconate dehydrogenase: I858_008210.
(4) D-Ribulose 5-phosphate <=> D-Xylulose 5-phosphate. Reaction R01529 (I858_013170), as in step 4 of module M00007.
(5) From the product of step 3: D-Ribulose 5-phosphate <=> D-Ribose 5-phosphate. Reaction R01056 (I858_010755), as in step 5 of module M00007.
(6) D-Ribose 5-phosphate + D-Xylulose 5-phosphate <=> Sedoheptulose 7-phosphate + D-Glyceraldehyde 3-phosphate. Reaction R01641 (I858_013640), as in step 3 of module M00007.
(7) Sedoheptulose 7-phosphate + D-Glyceraldehyde 3-phosphate <=> D-Erythrose 4-phosphate + D-Fructose 6-phosphate. Reaction R08575 (I858_010705), as in step 2 of module M00007.
(8) D-Erythrose 4-phosphate + D-Xylulose 5-phosphate <=> D-Fructose 6-phosphate + D-Glyceraldehyde 3-phosphate. Reaction R01067 (I858_013640), as in step 1 of module M00007.
(9) D-Fructose 6-phosphate <=> alpha-D-Glucose 6-phosphate. Reaction R13199 (I858_003595), as in step 2 of module M00001.
(10) alpha-D-Glucose 6-phosphate <=> beta-D-Glucose 6-phosphate (R02739, EC 5.3.1.9). Catalysed by glucose-6-phosphate isomerase: I858_003595.

[Heme biosynthesis, plants and bacteria, glutamate => heme (module M00121, partly present)]
(1) L-Glutamate <=> L-Glutamyl-tRNA(Glu). tRNA(Glu) + L-Glutamate + ATP <=> L-Glutamyl-tRNA(Glu) + Diphosphate + AMP (R05578, EC 6.1.1.24). Catalysed by nondiscriminating glutamyl-tRNA synthetase: I858_007350.
(2) L-Glutamyl-tRNA(Glu) <=> (S)-4-Amino-5-oxopentanoate. Reaction R04109 (I858_001045), as in step 1 of module M00926.
(3) (S)-4-Amino-5-oxopentanoate <=> 5-Aminolevulinate. Reaction R02272 (I858_001020, I858_003080), as in step 2 of module M00926.
(4) 5-Aminolevulinate <=> Porphobilinogen. Reaction R00036 (I858_001025), as in step 3 of module M00926.
(5) Porphobilinogen <=> Hydroxymethylbilane. Reaction R00084 (I858_001035), as in step 4 of module M00926.
(6) Hydroxymethylbilane <=> Uroporphyrinogen III. Reaction R03165 (I858_001030), as in step 5 of module M00926.
(7) Uroporphyrinogen III <=> Coproporphyrinogen III. Reaction R03197 (I858_002670), as in step 6 of module M00926.
(8) Coproporphyrinogen III <=> Protoporphyrinogen IX. Coproporphyrinogen III + 2 S-Adenosyl-L-methionine <=> Protoporphyrinogen IX + 2 CO2 + 2 L-Methionine + 2 5'-Deoxyadenosine (R06895, EC 1.3.98.3). Catalysed by oxygen-independent coproporphyrinogen III oxidase: I858_000595.
(9) Protoporphyrinogen IX <=> Protoporphyrin. Protoporphyrinogen IX + 3 Oxygen <=> Protoporphyrin + 3 Hydrogen peroxide (R03222, EC 1.3.3.4). Catalysed by protoporphyrinogen/coproporphyrinogen III oxidase: I858_002660, I858_006245.
(10) Protoporphyrin <=> Heme. Protoporphyrin + Fe2+ <=> Heme + 2 H+ (R00310, EC 4.98.1.1). Catalysed by protoporphyrin/coproporphyrin ferrochelatase: I858_002665.

[Cobalamin biosynthesis, cobyrinate a,c-diamide => cobalamin (module M00122, partly present)]
(1) Cob(II)yrinate a,c diamide <=> Adenosyl cobyrinate a,c diamide. 2 ATP + 2 Cob(II)yrinate a,c diamide + [Reduced NADPH---hemoprotein reductase] <=> 2 Triphosphate + 2 Adenosyl cobyrinate a,c diamide + [Oxidized NADPH---hemoprotein reductase] (R12184, EC 2.5.1.17). Catalysed by cob(I)alamin adenosyltransferase: I858_003065, I858_010630, I858_016230.
(2) Adenosyl cobyrinate a,c diamide <=> Adenosyl cobyrinate hexaamide. Adenosyl cobyrinate a,c diamide + 4 L-Glutamine + 4 ATP + 4 H2O <=> Adenosyl cobyrinate hexaamide + 4 L-Glutamate + 4 Orthophosphate + 4 ADP (R05225, EC 6.3.5.10). Catalysed by adenosylcobyric acid synthase: I858_010610.
(3) Adenosyl cobyrinate hexaamide <=> Adenosyl cobinamide. ATP + Adenosyl cobyrinate hexaamide + (R)-1-Aminopropan-2-ol <=> ADP + Orthophosphate + Adenosyl cobinamide (R07302, EC 6.3.1.10). Catalysed by adenosylcobinamide-phosphate synthase: I858_010595.
(4) Adenosyl cobinamide <=> Adenosyl cobinamide phosphate. Adenosyl cobinamide + ATP <=> Adenosyl cobinamide phosphate + ADP (R05221, EC 2.7.1.156). Catalysed by adenosylcobinamide kinase / adenosylcobinamide-phosphate guanylyltransferase: I858_010605, I858_010625. Alternatively: Adenosyl cobinamide + GTP <=> Adenosyl cobinamide phosphate + GDP (R06558, EC 2.7.1.156). Catalysed by adenosylcobinamide kinase / adenosylcobinamide-phosphate guanylyltransferase: I858_010605, I858_010625.
* Alternative to steps 3-4: Adenosyl cobyrinate hexaamide <=> Adenosyl cobinamide phosphate. Adenosyl cobyrinate hexaamide + D-1-Aminopropan-2-ol O-phosphate + ATP <=> Adenosyl cobinamide phosphate + ADP + Orthophosphate (R06529, EC 6.3.1.10). Catalysed by adenosylcobinamide-phosphate synthase: I858_010595.
(5) Adenosyl cobinamide phosphate <=> Adenosine-GDP-cobinamide. Adenosyl cobinamide phosphate + GTP <=> Adenosine-GDP-cobinamide + Diphosphate (R05222, EC 2.7.7.62). Catalysed by adenosylcobinamide kinase / adenosylcobinamide-phosphate guanylyltransferase: I858_010605, I858_010625.
(6) New starting compound: Dimethylbenzimidazole <=> N1-(5-Phospho-alpha-D-ribosyl)-5,6-dimethylbenzimidazole. Reaction R04148. No gene is listed for this step.
(7) N1-(5-Phospho-alpha-D-ribosyl)-5,6-dimethylbenzimidazole <=> alpha-Ribazole. N1-(5-Phospho-alpha-D-ribosyl)-5,6-dimethylbenzimidazole + H2O <=> alpha-Ribazole + Orthophosphate (R04594, EC 3.1.3.73). Catalysed by alpha-ribazole phosphatase: I858_010620.
(8) Adenosine-GDP-cobinamide + alpha-Ribazole <=> Cobamide coenzyme. Cobamide coenzyme + GMP <=> Adenosine-GDP-cobinamide + alpha-Ribazole (R05223, EC 2.7.8.26). Catalysed by adenosylcobinamide-GDP ribazoletransferase: I858_010615.

[Riboflavin biosynthesis, plants and bacteria, GTP => riboflavin/FMN/FAD (module M00125, partly present)]
(1) GTP <=> 2,5-Diamino-6-(5-phospho-D-ribosylamino)pyrimidin-4(3H)-one. GTP + 4 H2O <=> Formate + 2,5-Diamino-6-(5-phospho-D-ribosylamino)pyrimidin-4(3H)-one + 2 Orthophosphate (R00425, EC 3.5.4.25). Catalysed by GTP cyclohydrolase II: I858_006320.
(2) 2,5-Diamino-6-(5-phospho-D-ribosylamino)pyrimidin-4(3H)-one <=> 5-Amino-6-(5'-phosphoribosylamino)uracil. 2,5-Diamino-6-(5-phospho-D-ribosylamino)pyrimidin-4(3H)-one + H2O <=> 5-Amino-6-(5'-phosphoribosylamino)uracil + Ammonia (R03459, EC 3.5.4.26). Catalysed by diaminohydroxyphosphoribosylaminopyrimidine deaminase / 5-amino-6-(5-phosphoribosylamino)uracil reductase: I858_006325.
(3) 5-Amino-6-(5'-phosphoribosylamino)uracil <=> 5-Amino-6-(5'-phospho-D-ribitylamino)uracil. 5-Amino-6-(5'-phospho-D-ribitylamino)uracil + NADP+ <=> 5-Amino-6-(5'-phosphoribosylamino)uracil + NADPH + H+ (R03458, EC 1.1.1.193). Catalysed by diaminohydroxyphosphoribosylaminopyrimidine deaminase / 5-amino-6-(5-phosphoribosylamino)uracil reductase: I858_006325.
(4) 5-Amino-6-(5'-phospho-D-ribitylamino)uracil <=> 5-Amino-6-(1-D-ribitylamino)uracil. 5-Amino-6-(5'-phospho-D-ribitylamino)uracil + H2O <=> 5-Amino-6-(1-D-ribitylamino)uracil + Orthophosphate (R07280, EC 3.1.3.104). Catalysed by 5-amino-6-(5-phospho-D-ribitylamino)uracil phosphatase: I858_008085, I858_012220.
(5) New starting compound: D-Ribulose 5-phosphate <=> L-3,4-Dihydroxybutan-2-one 4-phosphate. Reaction R07281. No gene is listed for this step.
(6) 5-Amino-6-(1-D-ribitylamino)uracil + L-3,4-Dihydroxybutan-2-one 4-phosphate <=> 6,7-Dimethyl-8-(D-ribityl)lumazine. 5-Amino-6-(1-D-ribitylamino)uracil + L-3,4-Dihydroxybutan-2-one 4-phosphate <=> 6,7-Dimethyl-8-(D-ribityl)lumazine + 2 H2O + Orthophosphate (R04457, EC 2.5.1.78). Catalysed by 6,7-dimethyl-8-ribityllumazine synthase: I858_009680.
(7) 6,7-Dimethyl-8-(D-ribityl)lumazine <=> Riboflavin. 2 6,7-Dimethyl-8-(D-ribityl)lumazine <=> Riboflavin + 5-Amino-6-(1-D-ribitylamino)uracil (R00066, EC 2.5.1.9). Catalysed by riboflavin synthase: I858_009670.
(8) Riboflavin <=> FMN. ATP + Riboflavin <=> ADP + FMN (R00549, EC 2.7.1.26). Catalysed by riboflavin kinase / FMN adenylyltransferase: I858_013435.
(9) FMN <=> FAD. ATP + FMN <=> Diphosphate + FAD (R00161, EC 2.7.7.2). Catalysed by riboflavin kinase / FMN adenylyltransferase: I858_013435.

[Deoxyribonucleotide biosynthesis, ADP/GDP/CDP/UDP => dATP/dGTP/dCTP/dUTP (module M00053, partly present)]
(1) ADP <=> dADP. dADP + Thioredoxin disulfide + H2O <=> Thioredoxin + ADP (R02017, EC 1.17.4.1). Catalysed by ribonucleoside-diphosphate reductase alpha chain: I858_015330.
(2) dADP <=> dATP. ATP + dADP <=> ADP + dATP (R01137, EC 2.7.4.6). Catalysed by nucleoside-diphosphate kinase: I858_013970.
(3) New starting compound: GDP <=> dGDP. dGDP + Thioredoxin disulfide + H2O <=> GDP + Thioredoxin (R02019, EC 1.17.4.1). Catalysed by ribonucleoside-diphosphate reductase alpha chain: I858_015330.
(4) dGDP <=> dGTP. ATP + dGDP <=> ADP + dGTP (R01857, EC 2.7.4.6). Catalysed by nucleoside-diphosphate kinase: I858_013970.
(5) New starting compound: CDP <=> dCDP. dCDP + Thioredoxin disulfide + H2O <=> Thioredoxin + CDP (R02024, EC 1.17.4.1). Catalysed by ribonucleoside-diphosphate reductase alpha chain: I858_015330.
(6) dCDP <=> dCTP. ATP + dCDP <=> ADP + dCTP (R02326, EC 2.7.4.6). Catalysed by nucleoside-diphosphate kinase: I858_013970.
(7) New starting compound: UDP <=> dUDP. dUDP + Thioredoxin disulfide + H2O <=> Thioredoxin + UDP (R02018, EC 1.17.4.1). Catalysed by ribonucleoside-diphosphate reductase alpha chain: I858_015330.
(8) dUDP <=> dUTP. ATP + dUDP <=> ADP + dUTP (R02331, EC 2.7.4.6). Catalysed by nucleoside-diphosphate kinase: I858_013970.

[Pimeloyl-ACP biosynthesis, BioC-BioH pathway, malonyl-ACP => pimeloyl-ACP (module M00572, partly present)]
(1) Malonyl-[acyl-carrier protein] <=> Malonyl-[acp] methyl ester. Reaction R09543. No gene is listed for this step.
(2) Malonyl-[acp] methyl ester <=> 3-Ketoglutaryl-[acp] methyl ester. Malonyl-[acp] methyl ester + Malonyl-[acyl-carrier protein] <=> 3-Ketoglutaryl-[acp] methyl ester + CO2 + Acyl-carrier protein (R10115, EC 2.3.1.179). Catalysed by 3-oxoacyl-[acyl-carrier-protein] synthase II: I858_012250.
(3) 3-Ketoglutaryl-[acp] methyl ester <=> 3-Hydroxyglutaryl-[acp] methyl ester. 3-Ketoglutaryl-[acp] methyl ester + NADPH + H+ <=> 3-Hydroxyglutaryl-[acp] methyl ester + NADP+ (R10116, EC 1.1.1.100). Catalysed by 3-oxoacyl-[acyl-carrier protein] reductase: I858_003535, I858_004130, I858_005855, I858_013225, I858_013505.
(4) 3-Hydroxyglutaryl-[acp] methyl ester <=> Enoylglutaryl-[acp] methyl ester. 3-Hydroxyglutaryl-[acp] methyl ester <=> Enoylglutaryl-[acp] methyl ester + H2O (R10117, EC 4.2.1.59). Catalysed by 3-hydroxyacyl-[acyl-carrier-protein] dehydratase: I858_010855.
(5) Enoylglutaryl-[acp] methyl ester <=> Glutaryl-[acp] methyl ester. Enoylglutaryl-[acp] methyl ester + NADPH + H+ <=> Glutaryl-[acp] methyl ester + NADP+ (R10118, EC 1.3.1.10). Catalysed by enoyl-[acyl-carrier protein] reductase I: I858_012385.
(6) Glutaryl-[acp] methyl ester <=> 3-Ketopimeloyl-[acp] methyl ester. Glutaryl-[acp] methyl ester + Malonyl-[acyl-carrier protein] <=> 3-Ketopimeloyl-[acp] methyl ester + CO2 + Acyl-carrier protein (R10119, EC 2.3.1.179). Catalysed by 3-oxoacyl-[acyl-carrier-protein] synthase II: I858_012250.
(7) 3-Ketopimeloyl-[acp] methyl ester <=> 3-Hydroxypimeloyl-[acp] methyl ester. 3-Ketopimeloyl-[acp] methyl ester + NADPH + H+ <=> 3-Hydroxypimeloyl-[acp] methyl ester + NADP+ (R10120, EC 1.1.1.100). Catalysed by 3-oxoacyl-[acyl-carrier protein] reductase: I858_003535, I858_004130, I858_005855, I858_013225, I858_013505.
(8) 3-Hydroxypimeloyl-[acp] methyl ester <=> Enoylpimeloyl-[acp] methyl ester. 3-Hydroxypimeloyl-[acp] methyl ester <=> Enoylpimeloyl-[acp] methyl ester + H2O (R10121, EC 4.2.1.59). Catalysed by 3-hydroxyacyl-[acyl-carrier-protein] dehydratase: I858_010855.
(9) Enoylpimeloyl-[acp] methyl ester <=> Pimeloyl-[acyl-carrier protein] methyl ester. Enoylpimeloyl-[acp] methyl ester + NADPH + H+ <=> Pimeloyl-[acyl-carrier protein] methyl ester + NADP+ (R10122, EC 1.3.1.10). Catalysed by enoyl-[acyl-carrier protein] reductase I: I858_012385.
(10) Pimeloyl-[acyl-carrier protein] methyl ester <=> Pimeloyl-[acyl-carrier protein]. Reaction R09725. No gene is listed for this step.

[Leucine degradation, leucine => acetoacetate + acetyl-CoA (module M00036, partly present)]
(1) L-Leucine <=> 4-Methyl-2-oxopentanoate. L-Leucine + 2-Oxoglutarate <=> 4-Methyl-2-oxopentanoate + L-Glutamate (R01090, EC 2.6.1.42). Catalysed by branched-chain amino acid aminotransferase: I858_007245, I858_008110.
(2) 4-Methyl-2-oxopentanoate + Enzyme N6-(lipoyl)lysine => [Dihydrolipoyllysine-residue (2-methylpropanoyl)transferase] S-(3-methylbutanoyl)dihydrolipoyllysine. 4-Methyl-2-oxopentanoate + Thiamin diphosphate <=> 3-Methyl-1-hydroxybutyl-ThPP + CO2 (R07601, EC 1.2.4.4). Catalysed by 2-oxoisovalerate dehydrogenase E1 component subunit alpha: I858_015450; 2-oxoisovalerate dehydrogenase E1 component subunit beta: I858_015455. Then: 3-Methyl-1-hydroxybutyl-ThPP + Enzyme N6-(lipoyl)lysine <=> [Dihydrolipoyllysine-residue (2-methylpropanoyl)transferase] S-(3-methylbutanoyl)dihydrolipoyllysine + Thiamin diphosphate (R07602, EC 1.2.4.4). Catalysed by 2-oxoisovalerate dehydrogenase E1 component subunit alpha: I858_015450; 2-oxoisovalerate dehydrogenase E1 component subunit beta: I858_015455.
(3) [Dihydrolipoyllysine-residue (2-methylpropanoyl)transferase] S-(3-methylbutanoyl)dihydrolipoyllysine <=> 3-Methylbutanoyl-CoA + Enzyme N6-(dihydrolipoyl)lysine. 3-Methylbutanoyl-CoA + Enzyme N6-(dihydrolipoyl)lysine <=> CoA + [Dihydrolipoyllysine-residue (2-methylpropanoyl)transferase] S-(3-methylbutanoyl)dihydrolipoyllysine (R04097, EC 2.3.1.168). Catalysed by 2-oxoisovalerate dehydrogenase E2 component (dihydrolipoyl transacylase): I858_015460.
(4) Enzyme N6-(dihydrolipoyl)lysine <=> Enzyme N6-(lipoyl)lysine. Reaction R07618 (I858_012705, I858_015445), as in step 6 of module M00009.
(5) From the product of step 3: 3-Methylbutanoyl-CoA <=> 3-Methylcrotonyl-CoA. 3-Methylbutanoyl-CoA + FAD <=> 3-Methylcrotonyl-CoA + FADH2 (R04095, EC 1.3.8.7). Catalysed by acyl-CoA dehydrogenase: I858_005530, I858_009900, I858_009925.
(6) 3-Methylcrotonyl-CoA <=> 3-Methylglutaconyl-CoA. Reaction R04138. No gene is listed for this step.
(7) 3-Methylglutaconyl-CoA <=> (S)-3-Hydroxy-3-methylglutaryl-CoA. Reaction R02085. No gene is listed for this step.
